Respiration in Lactococcus garvieae ATCC 49156
Subsystem of AGORA2 Lactococcus garvieae ATCC 49156, a genome-scale metabolic model of Lactococcus garvieae ATCC 49156, version 2.01. It holds 12 reactions and 17 genes.
Reactions are grouped by the subsystem they have in other AGORA2 strains.

- ADP [cytoplasm] + 4 proton [extracellular] + hydrogenphosphate [cytoplasm] → ATP [cytoplasm] + Water [cytoplasm] + 3 proton [cytoplasm]. ATP synthase (four protons for one ATP) (EC 3.6.3.14), encoded by 420889.6.peg.402 and 420889.6.peg.403 and 420889.6.peg.404 and 420889.6.peg.405 and 420889.6.peg.406 and 420889.6.peg.407 and 420889.6.peg.408 and 420889.6.peg.409.
- 2 proton [cytoplasm] + 0.5 O2 [cytoplasm] + Ubiquinol-8 [cytoplasm] → Water [cytoplasm] + 2 proton [extracellular] + Ubiquinone-8 [cytoplasm]. cytochrome oxidase bd (ubiquinol-8: 2 protons) (EC 1.10.3.14), encoded by 420889.6.1421_19.peg or 420889.6.1422_17.peg.
- 2 Fe2+ + proton + Nicotinamide adenine dinucleotide ⇌ 2 Fe3+ + Nicotinamide adenine dinucleotide - reduced in the cytoplasm. Fe2 NAD oxidoreductase, encoded by g.26658.CDS.1606.
- proton + Nicotinamide adenine dinucleotide - reduced + Riboflavin → Nicotinamide adenine dinucleotide + Reduced riboflavin in the cytoplasm. flavin reductase (NAD) (EC 1.5.1.36, 1.5.1.41), encoded by g.26658.CDS.802.
- Hydrogen [cytoplasm] + 2 proton [cytoplasm] + Ubiquinone-8 [cytoplasm] → 2 proton [extracellular] + Ubiquinol-8 [cytoplasm]. hydrogenase (ubiquinone-8: 2 protons) (EC 1.12.99.6), encoded by unknown genes and g.26658.CDS.1655 and unknown genes.
- proton + Nicotinamide adenine dinucleotide - reduced + Ubiquinone-8 → Nicotinamide adenine dinucleotide + Ubiquinol-8 in the cytoplasm. NADH dehydrogenase (ubiquinone-8 ) (EC 1.6.5.3), encoded by g.26658.CDS.585 or g.26658.CDS.1752 or g.26658.CDS.1431.
- 4.5 proton [cytoplasm] + Nicotinamide adenine dinucleotide - reduced [cytoplasm] + Ubiquinone-8 [cytoplasm] → 3.5 proton [extracellular] + Nicotinamide adenine dinucleotide [cytoplasm] + Ubiquinol-8 [cytoplasm]. NADH dehydrogenase (ubiquinone-8 & 3.5 protons) (EC 1.6.5.3), encoded by g.26658.CDS.461.
- 2-Demethylmenaquinone 8 [cytoplasm] + 3.8 proton [cytoplasm] + Nicotinamide adenine dinucleotide - reduced [cytoplasm] → 2-Demethylmenaquinol 8 [cytoplasm] + 2.8 proton [extracellular] + Nicotinamide adenine dinucleotide [cytoplasm]. NADH dehydrogenase (demethylmenaquinone-8 & 2.8 protons) (EC 1.6.5.3), encoded by g.26658.CDS.461.
- 2-Demethylmenaquinone 8 + proton + Nicotinamide adenine dinucleotide - reduced → 2-Demethylmenaquinol 8 + Nicotinamide adenine dinucleotide in the cytoplasm. NADH dehydrogenase (demethylmenaquinone-8 & 0 protons) (EC 1.6.5.3), encoded by g.26658.CDS.1431 or g.26658.CDS.585 or g.26658.CDS.1752.
- 2 proton [cytoplasm] + Menaquinol 8 [cytoplasm] + 0.5 O2 [cytoplasm] → Water [cytoplasm] + 2 proton [extracellular] + Menaquinone 8 [cytoplasm]. cytochrome oxidase bd (menaquinol-8: 2 protons) (EC 1.10.3.12), encoded by 420889.6.1421_19.peg or 420889.6.1422_17.peg.
- proton + Menaquinone 8 + Nicotinamide adenine dinucleotide - reduced → Menaquinol 8 + Nicotinamide adenine dinucleotide in the cytoplasm. NADH dehydrogenase (menaquinone-8 & 0 protons) (EC 1.6.5.3), encoded by g.26658.CDS.1431 or g.26658.CDS.1752 or g.26658.CDS.585.
- 3 proton [cytoplasm] + Menaquinone 8 [cytoplasm] + Nicotinamide adenine dinucleotide - reduced [cytoplasm] → 2 proton [extracellular] + Menaquinol 8 [cytoplasm] + Nicotinamide adenine dinucleotide [cytoplasm]. NADH dehydrogenase (menaquinone-8 & 2 protons) (EC 1.6.5.3), encoded by g.26658.CDS.461.

Genes: 420889.6.peg.402, 420889.6.peg.403, 420889.6.peg.404, 420889.6.peg.405, 420889.6.peg.406, 420889.6.peg.407, 420889.6.peg.408, 420889.6.peg.409, 420889.6.1421_19.peg, 420889.6.1422_17.peg, g.26658.CDS.1606, g.26658.CDS.802, g.26658.CDS.1655, g.26658.CDS.1431, g.26658.CDS.1752, g.26658.CDS.585, g.26658.CDS.461